One subsystem of Path2Models BMID000000140704, a genome-scale metabolic model of Mycobacterium sp. (strain MCS): 4 reactions and 6 genes.
The model assigns no subsystems; reactions are grouped by the KEGG pathway of their KEGG reaction, so a group may be only a fragment of its pathway. Arrows are two-way because the pipeline did not curate directions.

- 2 H(+) + NADH(2-) + flavin mononucleotide ⇌ FMNH2 + NAD(+) in the intracellular. FMNH2:NAD+ oxidoreductase (EC 1.5.1.-, 1.5.1.29, 1.5.1.39, 1.5.1.41, 1.5.1.42), encoded by Mmcs_3780 or Mmcs_4899 or MetaCyc_GHQ8_292_MONOMER or MetaCyc_GHQ8_1212_MONOMER or MetaCyc_GHQ8_4541_MONOMER or MetaCyc_GHQ8_5356_MONOMER.
- H2O + Dihydrokalafungin ⇌ dioxygen + 5-Deoxodihydrokalafungin in the intracellular. R06696, no gene assigned.
- H2O + (S)-DNPA ⇌ 2-((1R,3S),-1',9'-dihydroxy-1'-methyl-10'-oxo-3',4',5',10'-tetrahydro-1H-benzo[g]isochromen-3'-yl)acetate in the intracellular. R09308 (EC 4.2.1.-), no gene assigned.
- (S)-4-(3'-acetyl-5'-hydroxy-4'-oxo-1',4'-dihydronapthalen-2'-yl)-3-hydroxybutanoate ⇌ 2-((1R,3S),-1',9'-dihydroxy-1'-methyl-10'-oxo-3',4',5',10'-tetrahydro-1H-benzo[g]isochromen-3'-yl)acetate in the intracellular. R09307, no gene assigned.

Genes: Mmcs_3780, Mmcs_4899, MetaCyc_GHQ8_292_MONOMER, MetaCyc_GHQ8_1212_MONOMER, MetaCyc_GHQ8_4541_MONOMER, MetaCyc_GHQ8_5356_MONOMER

Subsystem: Biosynthesis of type II polyketide products